Terpenoid backbone biosynthesis in Bacteroides finegoldii (metagenomic species pangenome msp_0022)
Subsystem of Gut microbiome atlas model msp_0022, a genome-scale metabolic model of Bacteroides finegoldii (metagenomic species pangenome msp_0022). It holds 16 reactions.
The model file names no subsystems; reactions are grouped by the subsystem or pathway that their identifiers have in BiGG, VMH, KEGG or MetaCyc, so a group may be only a fragment of its pathway.

1. (R)-Mevalonate:NAD+ oxidoreductase (CoA-acetylating), EC 1.1.1.88
   2 NAD + CoA + Mevalonic acid <-> 2 NADH + 2 H+ + HMG-CoA  (cytosol)

2. ATP:(R)-5-phosphomevalonate phosphotransferase, EC 2.7.4.2
   ATP + 5-phosphomevalonate <-> ADP + 5-diphosphomevalonate  (cytosol)

3. ATP:(R)-5-diphosphomevalonate carboxy-lyase (dehydrating), EC 4.1.1.33
   ATP + 5-diphosphomevalonate -> ADP + Phosphate + CO2 + Isopentenyldiphosphate  (cytosol)

4. Isopentenyl-diphosphate delta3-delta2-isomerase, EC 5.3.3.2
   Isopentenyldiphosphate <-> DMAPP  (cytosol)

5. Dimethylallyl-diphosphate:isopentenyl-diphosphate, EC 2.5.1.1, 2.5.1.10, 2.5.1.29
   Isopentenyldiphosphate + DMAPP -> PPi + Geranyldiphosphate  (cytosol)

6. Geranyl-diphosphate:isopentenyl-diphosphate geranyltrans-transferase, EC 2.5.1.1, 2.5.1.10, 2.5.1.29
   Isopentenyldiphosphate + Geranyldiphosphate -> PPi + Farnesyldiphosphate  (cytosol)

7. trans,trans-Farnesyl-diphosphate:isopentenyl-diphosphate, EC 2.5.1.29
   Isopentenyldiphosphate + Farnesyldiphosphate -> PPi + Geranylgeranyl diphosphate  (cytosol)

8. Hexaprenyl-pyrophosphate-synthase, EC 2.5.1.83
   3 Isopentenyldiphosphate + Farnesyldiphosphate -> 3 PPi + all-trans-Hexaprenyl diphosphate  (cytosol)

9. di-trans,poly-cis-Decaprenyl-diphosphate:isopentenyl-diphosphate, EC 2.5.1.31
   7 Isopentenyldiphosphate + trans,trans,cis-Geranylgeranyl diphosphate -> 7 PPi + Bactoprenyl diphosphate  (cytosol)

10. CTP: 2-C-Methyl-D-erythritol 4-phosphate cytidylyltransferase, EC 2.7.7.60
   CTP + 2-C-methyl-D-erythritol4-phosphate <-> PPi + 4--cytidine5-diphospho-2-C-methyl-D-erythritol  (cytosol)

11. ATP: 4-(Cytidine 5'-diphospho)-2-C-methyl-D-erythritol, EC 2.7.1.148
   ATP + 4--cytidine5-diphospho-2-C-methyl-D-erythritol <-> ADP + 2-phospho-4--cytidine5-diphospho-2-C-methyl-D-erythritol  (cytosol)

12. 2-Phospho-4-(cytidine 5'-diphospho)-2-C-methyl-D-erythritol, EC 4.6.1.12
   CMP + 2-C-methyl-D-erythritol2-4-cyclodiphosphate -> 2-phospho-4--cytidine5-diphospho-2-C-methyl-D-erythritol  (cytosol)

13. 1-Deoxy-D-xylulose-5-phosphate isomeroreductase, EC 1.1.1.267
   NADP + 2-C-methyl-D-erythritol4-phosphate <-> NADPH + H+ + 1-deoxy-D-xylulose5-phosphate  (cytosol)

14. (E)-4-hydroxy-3-methylbut-2-en-1-yl-diphosphate:oxidized ferredoxinoxidoreductase (hydrating), EC 1.17.7.1
   2-C-methyl-D-erythritol2-4-cyclodiphosphate + 2 Reducedferredoxin <-> H2O + 1-Hydroxy-2-methyl-2-butenyl 4-diphosphate + 2 Oxidizedferredoxin  (cytosol)

15. isopentenyl-diphosphate:NAD(P)+ oxidoreductase, EC 1.17.1.2
   NADPH + H+ + 1-Hydroxy-2-methyl-2-butenyl 4-diphosphate -> H2O + NADP + Isopentenyldiphosphate  (cytosol)

16. 1-hydroxy-2-methyl-2-(E)-butenyl 4-diphosphate reductase (dmpp), EC 1.17.1.2
   NADH + H+ + 1-Hydroxy-2-methyl-2-butenyl 4-diphosphate -> H2O + NAD + DMAPP  (cytosol)